One subsystem of AGORA2 Bacillus cereus AH1272, a genome-scale metabolic model of Bacillus cereus AH1272, version 2.01: 21 reactions and 20 genes.

1. Carbamoyl-Phosphate Synthase (Glutamine-Hydrolysing), EC 6.3.5.5
   2 ATP + L-glutamine + H2O + Bicarbonate -> 2 ADP + Carbamoyl phosphate + L-glutamate + 2 H+ + phosphate  (cytosol)
   Genes: 526993.3.1758_4.peg or 526993.3.1759_1.peg

2. aspartate carbamoyltransferase, EC 2.1.3.2
   L-aspartate + Carbamoyl phosphate -> N-Carbamoyl-L-aspartate + H+ + phosphate  (cytosol)
   Genes: 526993.3.1756_5.peg

3. Dihydroorotase, EC 3.5.2.3
   (S)-dihydroorotate + H2O <-> N-Carbamoyl-L-aspartate + H+  (cytosol)
   Genes: 526993.3.1757_6.peg

4. CTP Synthase (Glutamine), EC 6.3.4.2
   ATP + L-glutamine + H2O + UTP -> ADP + CTP + L-glutamate + 2 H+ + phosphate  (cytosol)
   Genes: 526993.3.3203_19.peg

5. Orotidine-5-phosphate pyrophosphate phosphoribosyltransferase, EC 2.4.2.10
   Orotate + 5-Phospho-alpha-D-ribose 1-diphosphate -> Orotidine 5-phosphate + Diphosphate  (cytosol)
   Genes: 526993.3.1763_13.peg

6. Orotidine-5-Phosphate Decarboxylase, EC 4.1.1.23
   H+ + Orotidine 5-phosphate -> CO2 + UMP  (cytosol)
   Genes: 526993.3.1762_14.peg

7. Uridine Kinase (ATP:Uridine), EC 2.7.1.213, 2.7.1.48
   ATP + Uridine -> ADP + H+ + UMP  (cytosol)
   Genes: BCERE0029_RS20610 or (BCERE0029_RS14205 or WP_000537077.1 or BCERE0029_RS14635 or BCERE0029_RS28285 or WP_000944874.1 or WP_000106088.1)

8. cytidine kinase (dCTP:Cytidine), EC 2.7.1.48
   Cytidine + dCTP -> CMP + dCDP + H+  (cytosol)
   Genes: BCERE0029_RS20610

9. cytidine kinase (dUTP:Cytidine), EC 2.7.1.48
   Cytidine + dUTP -> CMP + dUDP + H+  (cytosol)
   Genes: BCERE0029_RS20610

10. cytidine kinase (dATP:Cytidine), EC 2.7.1.48
   Cytidine + dATP -> CMP + dADP + H+  (cytosol)
   Genes: BCERE0029_RS20610

11. cytidine kinase (dGTP:Cytidine), EC 2.7.1.48
   Cytidine + dGTP -> CMP + dGDP + H+  (cytosol)
   Genes: BCERE0029_RS20610

12. cytidine kinase (dTTP:Cytidine), EC 2.7.1.48
   Cytidine + dTTP -> CMP + dTDP + H+  (cytosol)
   Genes: BCERE0029_RS20610

13. uridine kinase (GTP:Uridine), EC 2.7.1.48
   GTP + Uridine -> GDP + H+ + UMP  (cytosol)
   Genes: BCERE0029_RS20610 or (BCERE0029_RS28285 or BCERE0029_RS14635 or BCERE0029_RS14205 or WP_000537077.1 or WP_000944874.1 or WP_000106088.1)

14. uridine kinase (ITP:Uridine), EC 2.7.1.48
   ITP(3-) + Uridine -> H+ + IDP(3-) + UMP  (cytosol)
   Genes: BCERE0029_RS20610 or (WP_000944874.1 or WP_000106088.1 or BCERE0029_RS28285 or BCERE0029_RS14635 or WP_000537077.1 or BCERE0029_RS14205)

15. uridine kinase (UTP:Uridine), EC 2.7.1.48
   Uridine + UTP -> H+ + UDP + UMP  (cytosol)
   Genes: BCERE0029_RS20610

16. uridine kinase (dCTP:Uridine), EC 2.7.1.48
   dCTP + Uridine -> dCDP + H+ + UMP  (cytosol)
   Genes: BCERE0029_RS20610

17. uridine kinase (dUTP:Uridine), EC 2.7.1.48
   dUTP + Uridine -> dUDP + H+ + UMP  (cytosol)
   Genes: BCERE0029_RS20610

18. uridine kinase (dATP:Uridine), EC 2.7.1.48
   dATP + Uridine -> dADP + H+ + UMP  (cytosol)
   Genes: BCERE0029_RS20610

19. uridine kinase (dGTP:Uridine), EC 2.7.1.48
   dGTP + Uridine -> dGDP + H+ + UMP  (cytosol)
   Genes: BCERE0029_RS20610

20. uridine kinase (dTTP:Uridine), EC 2.7.1.48
   dTTP + Uridine -> dTDP + H+ + UMP  (cytosol)
   Genes: BCERE0029_RS20610

21. yUMP synthetase, EC 4.2.1.70
   alpha-D-Ribose 5-phosphate + uracil <-> H2O + Pseudouridine 5-phosphate  (cytosol)
   Genes: (BCERE0029_RS17535 and (BCERE0029_RS02050 or BCERE0029_RS21445 or BCERE0029_RS00680)) or unknown genes and BCERE0029_RS22305 and BCERE0029_RS18315)

Genes: 526993.3.1756_5.peg, 526993.3.1758_4.peg, 526993.3.1759_1.peg, 526993.3.3203_19.peg, 526993.3.1757_6.peg, 526993.3.1762_14.peg, 526993.3.1763_13.peg, BCERE0029_RS20610, BCERE0029_RS14205, WP_000537077.1, BCERE0029_RS14635, BCERE0029_RS28285, WP_000944874.1, WP_000106088.1, BCERE0029_RS17535, BCERE0029_RS02050, BCERE0029_RS21445, BCERE0029_RS00680, BCERE0029_RS22305, BCERE0029_RS18315

Subsystem: Pyrimidine synthesis